One subsystem of ec042 (PaulineGHG/aucomana), a genome-scale metabolic model of an organism or community that the file does not name: 3 reactions and 32 genes.

- 8 H+ [cytosol] + dioxygen [cytosol] + 4 a reduced c-type cytochrome [extracellular] -> 2 H2O [cytosol] + 4 an oxidized c-type cytochrome [extracellular] + 4 H+ [extracellular]. CYTOCHROME-C-OXIDASE-RXN, encoded by (EC042_1393) or (EC042_4838) or (EC042_2619) or (EC042_2943) or (EC042_1923).
- 5 H+ [cytosol] + a ubiquinone [cytosol] + NADH [cytosol] <-> 4 H+ [extracellular] + NAD+ [cytosol] + an ubiquinol [cytosol]. NADH dehydrogenase, encoded by (EC042_2526) or (EC042_2523) or (EC042_2524) or (EC042_2518) or (EC042_2517) or (EC042_2520) or (EC042_2529) or (EC042_2522) or (EC042_4104) or (EC042_2519) or (EC042_1179) or (EC042_2521) or (EC042_2528) or (EC042_2527) or (EC042_2525) or (EC042_0961) or (EC042_1164) or (EC042_3266).
- a ubiquinone + succinate -> an ubiquinol + fumarate in the cytosol. fumarate reductase, encoded by (EC042_4629) or (EC042_4630) or (EC042_0742) or (EC042_0741) or (EC042_0739) or (EC042_0740) or (EC042_0111) or (EC042_4627) or (EC042_4628).

Genes: EC042_1393, EC042_4838, EC042_2619, EC042_2943, EC042_1923, EC042_2526, EC042_2523, EC042_2524, EC042_2518, EC042_2517, EC042_2520, EC042_2529, EC042_2522, EC042_4104, EC042_2519, EC042_1179, EC042_2521, EC042_2528, EC042_2527, EC042_2525, EC042_0961, EC042_1164, EC042_3266, EC042_4629, EC042_4630, EC042_0742, EC042_0741, EC042_0739, EC042_0740, EC042_0111, EC042_4627, EC042_4628

Subsystem: aerobic respiration I (cytochrome c)